bin5.mdl (vicru93/Community-scale-metabolic-modelling-in-AD): Lysine biosynthesis
Organism: an organism or community that the file does not name
11 reactions and 12 genes.
The model file names no subsystems; reactions are grouped by the subsystem or pathway that their identifiers have in BiGG, VMH, KEGG or MetaCyc, so a group may be only a fragment of its pathway.

1. N-Succinyl-LL-2,6-diaminoheptanedioate amidohydrolase (rxn01973_c0), EC 3.5.1.18
   H2O + N-Succinyl-L-2,6-diaminopimelate <=> Succinate + LL-2,6-Diaminopimelate  (cytosol)
   Genes: f_Oscillospiraceae_g_s_.CDS.1570 and f_Oscillospiraceae_g_s_.CDS.1570_mRNA

2. LL-2,6-Diaminoheptanedioate 2-epimerase (rxn01974_c0), EC 5.1.1.7
   LL-2,6-Diaminopimelate <=> meso-2,6-Diaminopimelate  (cytosol)
   Genes: f_Oscillospiraceae_g_s_.CDS.393 and f_Oscillospiraceae_g_s_.CDS.393_mRNA

3. UDP-N-acetylmuramoyl-L-alanyl-D-glutamate:(L)-meso-2,6-diaminoheptanedioate gamma-ligase (ADP-forming) (rxn02011_c0), EC 6.3.2.13
   ATP + meso-2,6-Diaminopimelate + UDP-N-acetylmuramoyl-L-alanyl-D-glutamate => ADP + Phosphate + H+ + UDP-N-acetylmuramoyl-L-alanyl-D-gamma-glutamyl-meso-2-6-diaminopimelate  (cytosol)
   Genes: f_Oscillospiraceae_g_s_.CDS.784_mRNA and f_Oscillospiraceae_g_s_.CDS.784

4. UDP-N-acetylmuramoyl-L-alanyl-D-glutamyl-meso-2,6-diaminoheptanedioate:D-alanyl-D-alanine ligase(ADP-forming) (rxn03164_c0), EC 6.3.2.10, 6.3.2.15
   ATP + Ala-Ala + UDP-N-acetylmuramoyl-L-alanyl-D-gamma-glutamyl-meso-2-6-diaminopimelate => ADP + Phosphate + H+ + UDP-N-acetylmuramoyl-L-alanyl-D-glutamyl-6-carboxy-L-lysyl-D-alanyl- D-alanine  (cytosol)
   Genes: f_Oscillospiraceae_g_s_.CDS.806 and f_Oscillospiraceae_g_s_.CDS.806_mRNA

5. meso-2,6-diaminoheptanedioate carboxy-lyase (L-lysine-forming) (rxn00313_c0), EC 4.1.1.20
   H+ + meso-2,6-Diaminopimelate => CO2 + L-Lysine  (cytosol)
   Genes: f_Oscillospiraceae_g_s_.CDS.47 and f_Oscillospiraceae_g_s_.CDS.47_mRNA

6. L-aspartate-4-semialdehyde hydro-lyase [adding pyruvate and cyclizing; (2S,4S)-4-hydroxy-2,3,4,5-tetrahydrodipicolinate-forming] (rxn40037_c0), EC 4.3.3.7
   Pyruvate + L-Aspartate4-semialdehyde => H2O + H+ + (2S,4S)-4-Hydroxy-2,3,4,5-tetrahydrodipicolinate  (cytosol)
   Genes: f_Oscillospiraceae_g_s_.CDS.874_mRNA and f_Oscillospiraceae_g_s_.CDS.874

7. 2,3,4,5-tetrahydrodipicolinate:NAD+ 4-oxidoreductase (rxn39451_c0), EC 1.17.1.8
   NADH + H+ + (2S,4S)-4-Hydroxy-2,3,4,5-tetrahydrodipicolinate => H2O + NAD + tetrahydrodipicolinate  (cytosol)

8. Acetyl-CoA:L-2,3,4,5-tetrahydrodipicolinate N2-acetyltransferase (rxn03030_c0), EC 2.3.1.89
   H2O + Acetyl-CoA + tetrahydrodipicolinate => CoA + L-2-Acetamido-6-oxopimelate  (cytosol)

9. Acetyl-L,L-diaminopimelate aminotransferase (rxn03086_c0), EC 2.6.1.-
   L-2-Acetamido-6-oxopimelate + L-Glutamate => N-acetyl-LL-2,6-diaminopimelate + 2-Oxoglutarate  (cytosol)

10. N6-Acetyl-LL-2,6-diaminoheptanedioate amidohydrolase (rxn01972_c0), EC 3.5.1.47
   H2O + N-acetyl-LL-2,6-diaminopimelate => Acetate + LL-2,6-Diaminopimelate  (cytosol)

11. rxn03012 (rxn03012_c0), EC 3.5.99.-
   L-2-Amino-6-oxopimelate => H2O + H+ + tetrahydrodipicolinate  (cytosol)